Valine, leucine and isoleucine degradation in Mycoplasmoides pneumoniae
Subsystem of 2104.464 (emmamglass/PATHGENN), a genome-scale metabolic model of Mycoplasmoides pneumoniae. It holds 3 reactions and 1 gene.
The model file names no subsystems; reactions are grouped by the subsystem or pathway that their identifiers have in BiGG, VMH, KEGG or MetaCyc, so a group may be only a fragment of its pathway.
Identifiers like dex:HWD60_13890 are KEGG genes, often of other species, which seem to stand in for this genome's matching genes.

- Methacrylyl-CoA + H2O <=> (S)-3-Hydroxyisobutyryl-CoA in the cytosol. (S)-3-Hydroxyisobutyryl-CoA hydro-lyase (EC 4.2.1.17), encoded by dex:HWD60_13890.
- Dimethylacryloyl-CoA + H2O <=> 3-Hydroxyisovaleryl-CoA in the cytosol. Enoyl-Coa Hydratase, 3-Hydroxyisovaleryl-Coa Forming (EC 4.2.1.17), encoded by dex:HWD60_13890.
- 2-methyl-3-hydroxy-butyryl-CoA <=> Tiglyl-CoA + H2O in the cytosol. Unsaturated Acyl-Coa Hydratase (EC 4.2.1.17), encoded by dex:HWD60_13890.